One subsystem of all_models_refined (auz107/DS_Lab), a genome-scale metabolic model of Escherichia coli: 10 reactions and 11 genes.

reaction | equation | compartment | EC | gene rule | PMID
alanine racemase | L-Alanine ⇌ D-Alanine | cytosol | 5.1.1.1 | (alr [b4053]) or (dadX [b1190]) | -
D-Amino acid dehydrogenase | D-Alanine + FAD + H2O → FADH2 + Ammonium + Pyruvate | cytosol | 1.4.99.1 | dadA [b1189] | -
L-alanine transaminase | 2-Oxoglutarate + L-Alanine ⇌ L-Glutamate + Pyruvate | cytosol | 2.6.1.2 | - | -
aspartate transaminase | 2-Oxoglutarate + L-Aspartate ⇌ L-Glutamate + Oxaloacetate | cytosol | 2.6.1.1 | aspC [b0928] | -
L-asparaginase | L-Asparagine + H2O → L-Aspartate + Ammonium | periplasm | 3.5.1.1, 3.5.1.38, 3.5.5.4 | ansB [b2957] | -
Valine-pyruvate aminotransferase | 3-Methyl-2-oxobutanoate + L-Alanine → Pyruvate + L-Valine | cytosol | - | avtA [b3572] | -
L-asparaginase | L-Asparagine + H2O → L-Aspartate + Ammonium | cytosol | 3.5.1.1, 3.5.1.38, 3.5.5.4 | (ansA [b1767]) or (iaaA [b0828]) | -
asparagine synthase (glutamine-hydrolysing) | L-Aspartate + ATP + L-Glutamine + H2O → AMP + L-Asparagine + L-Glutamate + H+ + Diphosphate | cytosol | 6.3.5.4 | asnB [b0674] | -
asparagine synthetase | L-Aspartate + ATP + Ammonium → AMP + L-Asparagine + H+ + Diphosphate | cytosol | 6.3.1.1, 6.3.5.4 | asnA [b3744] | -
L-aspartase | L-Aspartate → Fumarate + Ammonium | cytosol | 4.3.1.1 | aspA [b4139] | -

Genes: alr, dadX, ansA, iaaA, ansB, asnB, asnA, aspA, aspC, dadA, avtA

Subsystem: Alanine and Aspartate Metabolism